One subsystem of AGORA2 Escherichia coli SWW33, a genome-scale metabolic model of Escherichia coli SWW33, version 2.01: 14 reactions and 14 genes.

reaction | equation | compartment | EC | gene rule | PMID
4-amino-5-hydroxymethyl-2-methylpyrimidine synthetase | 5-amino-1-(5-phospho-D-ribosyl)imidazole + H2O → 4-Amino-5-hydroxymethyl-2-methylpyrimidine + glycolaldehyde + 0.5 O2 + phosphate | cytosol | - | C827_RS03295 | -
hydroxymethylpyrimidine kinase (ATP) | 4-Amino-5-hydroxymethyl-2-methylpyrimidine + ATP → 4-Amino-2-methyl-5-phosphomethylpyrimidine + ADP + H+ | cytosol | 2.7.1.49 | C827_RS13340 | -
phosphomethylpyrimidine kinase | 4-Amino-2-methyl-5-phosphomethylpyrimidine + ATP → 2-Methyl-4-amino-5-hydroxymethylpyrimidine diphosphate + ADP | cytosol | 2.7.4.7 | 1235805.3.1857_18.peg | -
thiamine-phosphate diphosphorylase | 2-Methyl-4-amino-5-hydroxymethylpyrimidine diphosphate + 4-Methyl-5-(2-phosphoethyl)-thiazole + H+ → Diphosphate + Thiamin monophosphate | cytosol | 2.5.1.3 | C827_RS03290 | -
Thiamin Phosphatase | H2O + Thiamin monophosphate → phosphate + Thiamin | cytosol | 3.1.3.1, 3.1.3.100, 3.1.3.2 | - | -
thiamine kinase | ATP + Thiamin → ADP + H+ + Thiamin monophosphate | cytosol | 2.7.1.89 | C827_RS18125 | -
thiamine-phosphate kinase | ATP + Thiamin monophosphate → ADP + Thiamine diphosphate | cytosol | 2.7.4.16 | C827_RS21210 | -
Thiamine-phosphate diphosphorylase | 2-Methyl-4-amino-5-hydroxymethylpyrimidine diphosphate + 4-Methyl-5-[2-(phosphonooxy)ethyl]-1,3-thiazole-2-carboxylate + 2 H+ ⇌ CO2 + Diphosphate + Thiamin monophosphate | cytosol | - | 1235805.3.3967_5.peg | -
4-amino-2-methyl-5-phosphomethylpyrimidine synthetase | 5-amino-1-(5-phospho-D-ribosyl)imidazole + H2O + NAD+ → 4-Amino-2-methyl-5-phosphomethylpyrimidine + 2 Formate + 3 H+ + NADH | cytosol | - | - | -
4-amino-2-methyl-5-phosphomethylpyrimidine synthetase | 5-amino-1-(5-phospho-D-ribosyl)imidazole + S-Adenosyl-L-methionine → 4-Amino-2-methyl-5-phosphomethylpyrimidine + carbon monoxide + 5-Deoxyadenosine + Formate + 2 H+ + L-methionine | cytosol | - | 1235805.3.3966_16.peg | -
hydroxyethylthiazole kinase | 4-Methyl-5-(2-hydroxyethyl)-thiazole + ATP → 4-Methyl-5-(2-phosphoethyl)-thiazole + ADP + H+ | cytosol | 2.7.1.50 | C827_RS13335 | -
tRNA uracil 4-sulfurtransferase | Adenylyl-[ThiS protein] + S-sulfanylcysteine-[IscS protein] + NADPH ⇌ AMP + HS-[IscS protein] + NADP+ + Thiocarboxy-[ThiS protein] | cytosol | - | 1235805.3.226_15.peg | -
Thiazole synthase | 1-deoxy-D-xylulose 5-phosphate + Iminoglycine + Thiocarboxy-[ThiS protein] ⇌ 2-[(2R,5Z)-2-Carboxy-4-methylthiazol-5(2H)-ylidene]ethyl phosphate + 2 H2O + H+ + [ThiS protein] | cytosol | - | 1235805.3.3970.peg | -
thiazole phosphate synthesis | ATP + L-cysteine + 1-deoxy-D-xylulose 5-phosphate + L-tyrosine → 4-Hydroxy-benzyl alcohol + 4-Methyl-5-(2-phosphoethyl)-thiazole + L-alanine + AMP + CO2 + H2O + H+ + Diphosphate | cytosol | - | C827_RS03275 and unknown genes and C827_RS03285 and unknown gene and C827_RS03280 | -

Subsystem: Thiamine metabolism